Morganella_morganii_subsp_morganii_KT (opencobra/cobratoolbox): Glycerophospholipid metabolism (part 2 of 2)
Organism: Morganella morganii
183 reactions and 28 genes.

reaction | equation | compartment | EC | gene rule | PMID
anteisoheptadecanoyl-phosphatidylserine decarboxylase | proton + Phosphatidylserine (14-methyl-hexadecanoyl, anteiso-C17) -> carbon dioxide + Phosphatidylethanolamine (14-methyl-hexadecanoyl, anteiso-C17) | cytosol | - | g.24411.CDS.67 | -
isotetradecanoyl-glycerol-3-phosphate O-acyltransferase | proton + fa1coa,Iso-C14:0 CoA Isotetradecanoyl-CoA + Glycerol 3-phosphate -> Coenzyme A + 1-isotetradecanoyl-sn-glycerol 3-phosphate (12-methyl-tridecanoyl, iso-C14) | cytosol | - | g.24411.CDS.3715 or (g.24411.CDS.2118 and g.24411.CDS.1199) | -
isotetradecanoyl-1-acylglycerol-3-phosphate O-acyltransferase | fa1coa,Iso-C14:0 CoA Isotetradecanoyl-CoA + 1-isotetradecanoyl-sn-glycerol 3-phosphate (12-methyl-tridecanoyl, iso-C14) -> proton + Coenzyme A + 1,2-diisotetradecanoyl-sn-glycerol 3-phosphate (12-methyl-tridecanoyl, iso-C14) | cytosol | - | g.24411.CDS.1344 or g.24411.CDS.2783 | -
isotetradecanoyl-phosphatidate cytidylyltransferase | proton + 1,2-diisotetradecanoyl-sn-glycerol 3-phosphate (12-methyl-tridecanoyl, iso-C14) + CTP -> Diphosphate + CDP-1,2-diisotetradecanoylglycerol (12-methyl-tridecanoyl, iso-C14) | cytosol | - | g.24411.CDS.2078 or g.24411.CDS.1484 | -
isotetradecanoyl-CDPdiacylglycerolsn-glycerol-3-phosphate 3-phosphatidyltransferase | CDP-1,2-diisotetradecanoylglycerol (12-methyl-tridecanoyl, iso-C14) + Glycerol 3-phosphate -> proton + CMP + Phosphatidylglycerophosphate (12-methyltridecanoyl, iso-C14) | cytosol | - | g.24411.CDS.3690 or g.24411.CDS.904 or g.24411.CDS.1474 | -
isotetradecanoyl-Phosphatidylglycerophosphate phosphohydrolase | Water + Phosphatidylglycerophosphate (12-methyltridecanoyl, iso-C14) -> hydrogenphosphate + Phosphatidylglycerol (12-methyltridecanoyl, iso-C14) | cytosol | - | g.24411.CDS.2227 | -
isotetradecanoyl-CDPdiacylglycerol-serine O-phosphatidyltransferase | CDP-1,2-diisotetradecanoylglycerol (12-methyl-tridecanoyl, iso-C14) + L-serine -> proton + CMP + Phosphatidylserine (12-methyl-tridecanoyl, iso-C14) | cytosol | - | g.24411.CDS.426 | -
isotetradecanoyl-phosphatidylserine decarboxylase | proton + Phosphatidylserine (12-methyl-tridecanoyl, iso-C14) -> carbon dioxide + Phosphatidylethanolamine (12-methyl-tridecanoyl, iso-C14) | cytosol | - | g.24411.CDS.67 | -
isopentadecanoyl-glycerol-3-phosphate O-acyltransferase | proton + fa3coa,Iso-C15:0 CoA Isopentadecanoyl-CoA + Glycerol 3-phosphate -> Coenzyme A + 1-isopentadecanoyl-sn-glycerol 3-phosphate (13-methyl-tetradecanoyl, iso-C15) | cytosol | - | g.24411.CDS.3715 or (g.24411.CDS.2118 and g.24411.CDS.1199) | -
isopentadecanoyl-1-acylglycerol-3-phosphate O-acyltransferase | fa3coa,Iso-C15:0 CoA Isopentadecanoyl-CoA + 1-isopentadecanoyl-sn-glycerol 3-phosphate (13-methyl-tetradecanoyl, iso-C15) -> proton + Coenzyme A + 1,2-diisopentadecanoyl-sn-glycerol 3-phosphate (13-methyl-tetradecanoyl, iso-C15) | cytosol | - | g.24411.CDS.1344 or g.24411.CDS.2783 | -
isopentadecanoyl-phosphatidate cytidylyltransferase | proton + 1,2-diisopentadecanoyl-sn-glycerol 3-phosphate (13-methyl-tetradecanoyl, iso-C15) + CTP -> Diphosphate + CDP-1,2-diisopentadecanoylglycerol (13-methyl-tetradecanoyl, iso-C15) | cytosol | - | g.24411.CDS.1484 or g.24411.CDS.2078 | -
isopentadecanoyl-CDPdiacylglycerolsn-glycerol-3-phosphate 3-phosphatidyltransferase | CDP-1,2-diisopentadecanoylglycerol (13-methyl-tetradecanoyl, iso-C15) + Glycerol 3-phosphate -> proton + CMP + Phosphatidylglycerophosphate (13-methyltetradecanoyl, iso-C15) | cytosol | - | g.24411.CDS.1474 or g.24411.CDS.904 or g.24411.CDS.3690 | -
isopentadecanoyl-Phosphatidylglycerophosphate phosphohydrolase | Water + Phosphatidylglycerophosphate (13-methyltetradecanoyl, iso-C15) -> hydrogenphosphate + Phosphatidylglycerol (13-methyltetradecanoyl, iso-C15) | cytosol | - | g.24411.CDS.2227 | -
isopentadecanoyl-CDPdiacylglycerol-serine O-phosphatidyltransferase | CDP-1,2-diisopentadecanoylglycerol (13-methyl-tetradecanoyl, iso-C15) + L-serine -> proton + CMP + Phosphatidylserine (13-methyl-tetradecanoyl, iso-C15) | cytosol | - | g.24411.CDS.426 | -
isopentadecanoyl-phosphatidylserine decarboxylase | proton + Phosphatidylserine (13-methyl-tetradecanoyl, iso-C15) -> carbon dioxide + Phosphatidylethanolamine (13-methyl-tetradecanoyl, iso-C15) | cytosol | - | g.24411.CDS.67 | -
isohexadecanoyl-glycerol-3-phosphate O-acyltransferase | proton + fa6coa,Iso-C16:0 CoA Isohexadecanoyl-CoA + Glycerol 3-phosphate -> Coenzyme A + 1-isohexadecanoyl-sn-glycerol 3-phosphate (14-methyl-pentadecanoyl, iso-C16) | cytosol | - | g.24411.CDS.3715 or (g.24411.CDS.1199 and g.24411.CDS.2118) | -
isohexadecanoyl-1-acylglycerol-3-phosphate O-acyltransferase | fa6coa,Iso-C16:0 CoA Isohexadecanoyl-CoA + 1-isohexadecanoyl-sn-glycerol 3-phosphate (14-methyl-pentadecanoyl, iso-C16) -> proton + Coenzyme A + 1,2-diisohexadecanoyl-sn-glycerol 3-phosphate (14-methyl-pentadecanoyl, iso-C16) | cytosol | - | g.24411.CDS.1344 or g.24411.CDS.2783 | -
isohexadecanoyl-phosphatidate cytidylyltransferase | proton + 1,2-diisohexadecanoyl-sn-glycerol 3-phosphate (14-methyl-pentadecanoyl, iso-C16) + CTP -> Diphosphate + CDP-1,2-diisohexadecanoylglycerol (14-methyl-pentadecanoyl, iso-C16) | cytosol | - | g.24411.CDS.2078 or g.24411.CDS.1484 | -
isohexadecanoyl-CDPdiacylglycerolsn-glycerol-3-phosphate 3-phosphatidyltransferase | CDP-1,2-diisohexadecanoylglycerol (14-methyl-pentadecanoyl, iso-C16) + Glycerol 3-phosphate -> proton + CMP + Phosphatidylglycerophosphate (14-methylpentadecanoyl, iso-C16) | cytosol | - | g.24411.CDS.3690 or g.24411.CDS.1474 or g.24411.CDS.904 | -
isohexadecanoyl-Phosphatidylglycerophosphate phosphohydrolase | Water + Phosphatidylglycerophosphate (14-methylpentadecanoyl, iso-C16) -> hydrogenphosphate + Phosphatidylglycerol (14-methylpentadecanoyl, iso-C16) | cytosol | - | g.24411.CDS.2227 | -
isohexadecanoyl-CDPdiacylglycerol-serine O-phosphatidyltransferase | CDP-1,2-diisohexadecanoylglycerol (14-methyl-pentadecanoyl, iso-C16) + L-serine -> proton + CMP + Phosphatidylserine (14-methyl-pentadecanoyl, iso-C16) | cytosol | - | g.24411.CDS.426 | -
isohexadecanoyl-phosphatidylserine decarboxylase | proton + Phosphatidylserine (14-methyl-pentadecanoyl, iso-C16) -> carbon dioxide + Phosphatidylethanolamine (14-methyl-pentadecanoyl, iso-C16) | cytosol | - | g.24411.CDS.67 | -
isoheptadecanoyl-glycerol-3-phosphate O-acyltransferase | fa11coa, Iso-C17:0 CoA Isoheptadecanoyl-CoA + Glycerol 3-phosphate -> Coenzyme A + 1-isoheptadecanoyl-sn-glycerol 3-phosphate (15-methyl-hexadecanoyl, iso-C17) | cytosol | - | g.24411.CDS.3715 or (g.24411.CDS.1199 and g.24411.CDS.2118) | -
isoheptadecanoyl-1-acylglycerol-3-phosphate O-acyltransferase | fa11coa, Iso-C17:0 CoA Isoheptadecanoyl-CoA + 1-isoheptadecanoyl-sn-glycerol 3-phosphate (15-methyl-hexadecanoyl, iso-C17) -> Coenzyme A + 1,2-diisoheptadecanoyl-sn-glycerol 3-phosphate (15-methyl-hexadecanoyl, iso-C17) | cytosol | - | g.24411.CDS.1344 or g.24411.CDS.2783 | -
isoheptadecanoyl-phosphatidate cytidylyltransferase | proton + 1,2-diisoheptadecanoyl-sn-glycerol 3-phosphate (15-methyl-hexadecanoyl, iso-C17) + CTP -> Diphosphate + CDP-1,2-diisoheptadecanoylglycerol (15-methyl-hexadecanoyl, iso-C17) | cytosol | - | g.24411.CDS.2078 or g.24411.CDS.1484 | -
isoheptadecanoyl-CDPdiacylglycerolsn-glycerol-3-phosphate 3-phosphatidyltransferase | CDP-1,2-diisoheptadecanoylglycerol (15-methyl-hexadecanoyl, iso-C17) + Glycerol 3-phosphate -> proton + CMP + Phosphatidylglycerophosphate (15-methyl-hexadecanoyl, iso-C17) | cytosol | - | g.24411.CDS.904 or g.24411.CDS.1474 or g.24411.CDS.3690 | -
isoheptadecanoyl-Phosphatidylglycerophosphate phosphohydrolase | Water + Phosphatidylglycerophosphate (15-methyl-hexadecanoyl, iso-C17) -> hydrogenphosphate + Phosphatidylglycerol (15-methyl-hexadecanoyl, iso-C17) | cytosol | - | g.24411.CDS.2227 | -
isoheptadecanoyl-CDPdiacylglycerol-serine O-phosphatidyltransferase | CDP-1,2-diisoheptadecanoylglycerol (15-methyl-hexadecanoyl, iso-C17) + L-serine -> proton + CMP + Phosphatidylserine (15-methyl-hexadecanoyl, iso-C17) | cytosol | - | g.24411.CDS.426 | -
isoheptadecanoyl-phosphatidylserine decarboxylase | proton + Phosphatidylserine (15-methyl-hexadecanoyl, iso-C17) -> carbon dioxide + Phosphatidylethanolamine (15-methyl-hexadecanoyl, iso-C17) | cytosol | - | g.24411.CDS.67 | -
glycerol-3-phosphate dehydrogenase (NAD) | Nicotinamide adenine dinucleotide + Glycerol 3-phosphate <-> proton + Nicotinamide adenine dinucleotide - reduced + Dihydroxyacetone phosphate | cytosol | 1.1.1.8, 1.1.1.94 | g.24411.CDS.1213 or g.24411.CDS.1213 | -
alkaline phosphatase | Water + Dihydroxyacetone phosphate -> hydrogenphosphate + glycerone | cytosol | 3.1.3, 3.1.3.1, 3.1.3.2 | g.24411.CDS.2132 | -
glycerol-3-phosphate dehydrogenase (NADP) | Nicotinamide adenine dinucleotide phosphate + Glycerol 3-phosphate <-> proton + Nicotinamide adenine dinucleotide phosphate - reduced + Dihydroxyacetone phosphate | cytosol | 1.1.1.94 | g.24411.CDS.1213 or g.24411.CDS.1213 | -
glycerol-3-phosphate dehydrogenase (ubiquinone-8) | Ubiquinone-8 + Glycerol 3-phosphate -> Dihydroxyacetone phosphate + Ubiquinol-8 | cytosol | - | g.24411.CDS.2798 or (g.24411.CDS.1160 and g.24411.CDS.1974) | -
glycerol-3-phosphate dehydrogenase (menaquinone-8) | Menaquinone 8 + Glycerol 3-phosphate -> Dihydroxyacetone phosphate + Menaquinol 8 | cytosol | - | g.24411.CDS.2798 or (g.24411.CDS.1160 and g.24411.CDS.1974) | -
glycerol-3-phosphate dehydrogenase (demethylmenaquinone-8) | 2-Demethylmenaquinone 8 + Glycerol 3-phosphate -> Dihydroxyacetone phosphate + 2-Demethylmenaquinol 8 | cytosol | 1.1.99.5 | g.24411.CDS.2798 or (g.24411.CDS.1160 and g.24411.CDS.1974) | -
glycerol 3 phosphate dehydrogenase FAD irreversible | Flavin adenine dinucleotide oxidized + Glycerol 3-phosphate -> Dihydroxyacetone phosphate + Flavin adenine dinucleotide reduced | cytosol | - | g.24411.CDS.1160 or g.24411.CDS.2798 or g.24411.CDS.1974 | -
Phosphatidylserine syntase (n-C14:0) | CDP-1,2-ditetradecanoylglycerol + L-serine -> proton + CMP + phosphatidylserine (ditetradecanoyl, n-C14:0) | cytosol | - | g.24411.CDS.426 | -
Phosphatidylserine decarboxylase (n-C14:0) | proton + phosphatidylserine (ditetradecanoyl, n-C14:0) -> carbon dioxide + phosphatidylethanolamine (ditetradecanoyl, n-C14:0) | cytosol | - | g.24411.CDS.67 | -
diacylglycerol kinase (n-C12:0) | ATP + 1,2-Diacyl-sn-glycerol (didodecanoyl, n-C12:0) -> proton + ADP + 1,2-didodecanoyl-sn-glycerol 3-phosphate | cytosol | - | g.24411.CDS.3436 | -
diacylglycerol kinase (n-C14:0) | ATP + 1,2-Diacyl-sn-glycerol (ditetradecanoyl, n-C14:0) -> proton + ADP + 1,2-ditetradecanoyl-sn-glycerol 3-phosphate | cytosol | - | g.24411.CDS.3436 | -
diacylglycerol kinase (n-C14:1) | ATP + 1,2-Diacyl-sn-glycerol (ditetradec-7-enoyl, n-C14:1) -> proton + ADP + 1,2-ditetradec-7-enoyl-sn-glycerol 3-phosphate | cytosol | - | g.24411.CDS.3436 | -
diacylglycerol kinase (n-C16:0) | ATP + 1,2-Diacyl-sn-glycerol (dihexadecanoyl, n-C16:0) -> proton + ADP + 1,2-dihexadecanoyl-sn-glycerol 3-phosphate | cytosol | 2.7.1.107 | g.24411.CDS.3436 | -
diacylglycerol kinase (n-C16:1) | ATP + 1,2-Diacyl-sn-glycerol (dihexadec-9-enoyl, n-C16:1) -> proton + ADP + 1,2-dihexadec-9-enoyl-sn-glycerol 3-phosphate | cytosol | - | g.24411.CDS.3436 | -
diacylglycerol kinase (n-C18:0) | ATP + 1,2-Diacyl-sn-glycerol (dioctadecanoyl, n-C18:0) -> proton + ADP + 1,2-dioctadecanoyl-sn-glycerol 3-phosphate | cytosol | - | g.24411.CDS.3436 | -
diacylglycerol kinase (n-C18:1) | ATP + 1,2-Diacyl-sn-glycerol (dioctadec-11-enoyl, n-C18:1) -> proton + ADP + 1,2-dioctadec-11-enoyl-sn-glycerol 3-phosphate | cytosol | - | g.24411.CDS.3436 | -
Glycerophosphodiester phosphodiesterase (Glycerophosphocholine) | Water + sn-Glycero-3-phosphocholine -> proton + Choline + Glycerol 3-phosphate | cytosol | 3.1.4.2, 3.1.4.46 | (g.24411.CDS.2924 or g.24411.CDS.113) or g.24411.CDS.1112 | -
anteisoheptadecanoyl-Diacylglycerol kinase | ATP + 1,2-Dianteisoheptadecanoyl-sn-glycerol -> proton + ADP + 1,2-dianteisoheptadecanoyl-sn-glycerol 3-phosphate (14-methyl-hexadecanoyl, anteiso-C17) | cytosol | - | g.24411.CDS.3436 | -
anteisopentadecanoyl-Diacylglycerol kinase | ATP + 1,2-Dianteisopentadecanoyl-sn-glycerol -> proton + ADP + 1,2-dianteisopentadecanoyl-sn-glycerol 3-phosphate (12-methyl-tetradecanoyl, anteiso-C15) | cytosol | - | g.24411.CDS.3436 | -
isoheptadecanoyl-Diacylglycerol kinase | ATP + 1,2-Diisoheptadecanoyl-sn-glycerol -> proton + ADP + 1,2-diisoheptadecanoyl-sn-glycerol 3-phosphate (15-methyl-hexadecanoyl, iso-C17) | cytosol | - | g.24411.CDS.3436 | -
isohexadecanoyl-Diacylglycerol kinase | ATP + 1,2-Diisohexadecanoyl-sn-glycerol -> proton + ADP + 1,2-diisohexadecanoyl-sn-glycerol 3-phosphate (14-methyl-pentadecanoyl, iso-C16) | cytosol | - | g.24411.CDS.3436 | -
isopentadecanoyl-Diacylglycerol kinase | ATP + 1,2-Diisopentadecanoyl-sn-glycerol -> proton + ADP + 1,2-diisopentadecanoyl-sn-glycerol 3-phosphate (13-methyl-tetradecanoyl, iso-C15) | cytosol | - | g.24411.CDS.3436 | -
isotetradecanoyl-Diacylglycerol kinase | ATP + 1,2-Diisotetradecanoyl-sn-glycerol -> proton + ADP + 1,2-diisotetradecanoyl-sn-glycerol 3-phosphate (12-methyl-tridecanoyl, iso-C14) | cytosol | - | g.24411.CDS.3436 | -
Lysophospholipase L1 (2-acylglycerophosphoethanolamine, n-C12:0) | Water + 1-Acyl-sn-glycero-3-phosphoethanolamine (n-C12:0) -> proton + laurate + sn-Glycero-3-phosphoethanolamine | cytosol | - | g.24411.CDS.580 | -
Glycerophosphodiester phosphodiesterase (Glycerophosphoethanolamine) | Water + sn-Glycero-3-phosphoethanolamine -> proton + Ethanolamine + Glycerol 3-phosphate | cytosol | 3.1.4.2, 3.1.4.46 | (g.24411.CDS.2924 or g.24411.CDS.113) or g.24411.CDS.1112 | -
Lysophospholipase L1 (2-acylglycerophosphoethanolamine, n-C14:0) | Water + 1-Acyl-sn-glycero-3-phosphoethanolamine (n-C14:0) -> proton + tetradecanoate (n-C14:0) + sn-Glycero-3-phosphoethanolamine | cytosol | - | g.24411.CDS.580 | -
Lysophospholipase L1 (2-acylglycerophosphoethanolamine, n-C14:1) | Water + 1-Acyl-sn-glycero-3-phosphoethanolamine (n-C14:1) -> proton + sn-Glycero-3-phosphoethanolamine + tetradecenoate (n-C14:1) | cytosol | - | g.24411.CDS.580 | -
Lysophospholipase L1 (2-acylglycerophosphoethanolamine, n-C16:0) | Water + 1-Acyl-sn-glycero-3-phosphoethanolamine (n-C16:0) -> proton + Hexadecanoate (n-C16:0) + sn-Glycero-3-phosphoethanolamine | cytosol | - | g.24411.CDS.580 | -
Lysophospholipase L1 (2-acylglycerophosphoethanolamine, n-C16:1) | Water + 1-Acyl-sn-glycero-3-phosphoethanolamine (n-C16:1) -> proton + Hexadecenoate (n-C16:1) + sn-Glycero-3-phosphoethanolamine | cytosol | - | g.24411.CDS.580 | -
Lysophospholipase L1 (2-acylglycerophosphoethanolamine, n-C18:0) | Water + 1-Acyl-sn-glycero-3-phosphoethanolamine (n-C18:0) -> proton + octadecanoate (n-C18:0) + sn-Glycero-3-phosphoethanolamine | cytosol | - | g.24411.CDS.580 | -
Lysophospholipase L1 (2-acylglycerophosphoethanolamine, n-C18:1) | Water + 1-Acyl-sn-glycero-3-phosphoethanolamine (n-C18:1) -> proton + octadecenoate (n-C18:1) + sn-Glycero-3-phosphoethanolamine | cytosol | - | g.24411.CDS.580 | -
Lysophospholipase L1 (2-acylglycerophosphoglycerol, n-C12:0) | Water + 1-Acyl-sn-glycero-3-phosphoglycerol (n-C12:0) -> proton + laurate + Glycerophosphoglycerol | cytosol | - | g.24411.CDS.580 | -
Glycerophosphodiester phosphodiesterase (Glycerophosphoglycerol) | Water + Glycerophosphoglycerol -> proton + Glycerol + Glycerol 3-phosphate | cytosol | 3.1.4.46 | (g.24411.CDS.2924 or g.24411.CDS.113) or g.24411.CDS.1112 | -
Lysophospholipase L1 (2-acylglycerophosphoglycerol, n-C14:0) | Water + 1-Acyl-sn-glycero-3-phosphoglycerol (n-C14:0) -> proton + tetradecanoate (n-C14:0) + Glycerophosphoglycerol | cytosol | - | g.24411.CDS.580 | -
Lysophospholipase L1 (2-acylglycerophosphoglycerol, n-C14:1) | Water + 1-Acyl-sn-glycero-3-phosphoglycerol (n-C14:1) -> proton + Glycerophosphoglycerol + tetradecenoate (n-C14:1) | cytosol | - | g.24411.CDS.580 | -
Lysophospholipase L1 (2-acylglycerophosphoglycerol, n-C16:0) | Water + 1-Acyl-sn-glycero-3-phosphoglycerol (n-C16:0) -> proton + Hexadecanoate (n-C16:0) + Glycerophosphoglycerol | cytosol | - | g.24411.CDS.580 | -
Lysophospholipase L1 (2-acylglycerophosphoglycerol, n-C16:1) | Water + 1-Acyl-sn-glycero-3-phosphoglycerol (n-C16:1) -> proton + Hexadecenoate (n-C16:1) + Glycerophosphoglycerol | cytosol | - | g.24411.CDS.580 | -
Lysophospholipase L1 (2-acylglycerophosphoglycerol, n-C18:0) | Water + 1-Acyl-sn-glycero-3-phosphoglycerol (n-C18:0) -> proton + octadecanoate (n-C18:0) + Glycerophosphoglycerol | cytosol | - | g.24411.CDS.580 | -
Lysophospholipase L1 (2-acylglycerophosphoglycerol, n-C18:1) | Water + 1-Acyl-sn-glycero-3-phosphoglycerol (n-C18:1) -> proton + octadecenoate (n-C18:1) + Glycerophosphoglycerol | cytosol | - | g.24411.CDS.580 | -
Lysophospholipase L2 (2-acylglycerophosphotidate, n-C12:0) | Water + 2-dodecanoyl-sn-glycerol 3-phosphate -> 2 proton + laurate + Glycerol 3-phosphate | cytosol | 3.1.1.5 | g.24411.CDS.580 | -
Lysophospholipase L2 (2-acylglycerophosphotidate, n-C14:0) | Water + 2-tetradecanoyl-sn-glycerol 3-phosphate -> 2 proton + tetradecanoate (n-C14:0) + Glycerol 3-phosphate | cytosol | 3.1.1.5 | g.24411.CDS.580 | -
Lysophospholipase L2 (2-acylglycerophosphotidate, n-C14:1) | Water + 2-tetradec-7-enoyl-sn-glycerol 3-phosphate -> 2 proton + Glycerol 3-phosphate + tetradecenoate (n-C14:1) | cytosol | 3.1.1.5 | g.24411.CDS.580 | -
Lysophospholipase L2 (2-acylglycerophosphotidate, n-C16:0) | Water + 2-hexadecanoyl-sn-glycerol 3-phosphate -> 2 proton + Hexadecanoate (n-C16:0) + Glycerol 3-phosphate | cytosol | 3.1.1.5 | g.24411.CDS.580 | -
Lysophospholipase L2 (2-acylglycerophosphotidate, n-C16:1) | Water + 2-hexadec-9-enoyl-sn-glycerol 3-phosphate -> 2 proton + Hexadecenoate (n-C16:1) + Glycerol 3-phosphate | cytosol | - | g.24411.CDS.580 | -
Lysophospholipase L2 (2-acylglycerophosphotidate, n-C18:0) | Water + 2-octadecanoyl-sn-glycerol 3-phosphate -> 2 proton + octadecanoate (n-C18:0) + Glycerol 3-phosphate | cytosol | 3.1.1.5 | g.24411.CDS.580 | -
Lysophospholipase L2 (2-acylglycerophosphotidate, n-C18:1) | Water + 2-octadec-11-enoyl-sn-glycerol 3-phosphate -> 2 proton + octadecenoate (n-C18:1) + Glycerol 3-phosphate | cytosol | - | g.24411.CDS.580 | -
Lysophospholipase L2 (2-acylglycerophosphoethanolamine, n-C12:0) | Water + 2-Acyl-sn-glycero-3-phosphoethanolamine (n-C12:0) -> proton + laurate + sn-Glycero-3-phosphoethanolamine | cytosol | - | g.24411.CDS.580 | -
Lysophospholipase L2 (2-acylglycerophosphoethanolamine, n-C14:0) | Water + 2-Acyl-sn-glycero-3-phosphoethanolamine (n-C14:0) -> proton + tetradecanoate (n-C14:0) + sn-Glycero-3-phosphoethanolamine | cytosol | - | g.24411.CDS.580 | -
Lysophospholipase L2 (2-acylglycerophosphoethanolamine, n-C14:1) | Water + 2-Acyl-sn-glycero-3-phosphoethanolamine (n-C14:1) -> proton + sn-Glycero-3-phosphoethanolamine + tetradecenoate (n-C14:1) | cytosol | - | g.24411.CDS.580 | -
Lysophospholipase L2 (2-acylglycerophosphoethanolamine, n-C16:0) | Water + 2-Acyl-sn-glycero-3-phosphoethanolamine (n-C16:0) -> proton + Hexadecanoate (n-C16:0) + sn-Glycero-3-phosphoethanolamine | cytosol | 3.1.1.5 | g.24411.CDS.580 | -
Lysophospholipase L2 (2-acylglycerophosphoethanolamine, n-C16:1) | Water + 2-Acyl-sn-glycero-3-phosphoethanolamine (n-C16:1) -> proton + Hexadecenoate (n-C16:1) + sn-Glycero-3-phosphoethanolamine | cytosol | - | g.24411.CDS.580 | -
Lysophospholipase L2 (2-acylglycerophosphoethanolamine, n-C18:0) | Water + 2-Acyl-sn-glycero-3-phosphoethanolamine (n-C18:0) -> proton + octadecanoate (n-C18:0) + sn-Glycero-3-phosphoethanolamine | cytosol | 3.1.1.5 | g.24411.CDS.580 | -
Lysophospholipase L2 (2-acylglycerophosphoethanolamine, n-C18:1) | Water + 2-Acyl-sn-glycero-3-phosphoethanolamine (n-C18:1) -> proton + octadecenoate (n-C18:1) + sn-Glycero-3-phosphoethanolamine | cytosol | - | g.24411.CDS.580 | -
Lysophospholipase L2 (2-acylglycerophosphoglycerol, n-C12:0) | Water + 2-Acyl-sn-glycero-3-phosphoglycerol (n-C12:0) -> proton + laurate + Glycerophosphoglycerol | cytosol | - | g.24411.CDS.580 | -
Lysophospholipase L2 (2-acylglycerophosphoglycerol, n-C14:0) | Water + 2-Acyl-sn-glycero-3-phosphoglycerol (n-C14:0) -> proton + tetradecanoate (n-C14:0) + Glycerophosphoglycerol | cytosol | - | g.24411.CDS.580 | -
Lysophospholipase L2 (2-acylglycerophosphoglycerol, n-C14:1) | Water + 2-Acyl-sn-glycero-3-phosphoglycerol (n-C14:1) -> proton + Glycerophosphoglycerol + tetradecenoate (n-C14:1) | cytosol | - | g.24411.CDS.580 | -
Lysophospholipase L2 (2-acylglycerophosphoglycerol, n-C16:0) | Water + 2-Acyl-sn-glycero-3-phosphoglycerol (n-C16:0) -> proton + Hexadecanoate (n-C16:0) + Glycerophosphoglycerol | cytosol | - | g.24411.CDS.580 | -
Lysophospholipase L2 (2-acylglycerophosphoglycerol, n-C16:1) | Water + 2-Acyl-sn-glycero-3-phosphoglycerol (n-C16:1) -> proton + Hexadecenoate (n-C16:1) + Glycerophosphoglycerol | cytosol | - | g.24411.CDS.580 | -
Lysophospholipase L2 (2-acylglycerophosphoglycerol, n-C18:0) | Water + 2-Acyl-sn-glycero-3-phosphoglycerol (n-C18:0) -> proton + octadecanoate (n-C18:0) + Glycerophosphoglycerol | cytosol | - | g.24411.CDS.580 | -
Lysophospholipase L2 (2-acylglycerophosphoglycerol, n-C18:1) | Water + 2-Acyl-sn-glycero-3-phosphoglycerol (n-C18:1) -> proton + octadecenoate (n-C18:1) + Glycerophosphoglycerol | cytosol | - | g.24411.CDS.580 | -
phosphoethanolamine cytidyltransferase | proton + CTP + O-phosphonatoethanaminium(1-) -> Diphosphate + CDP-ethanolamine(1-) | cytosol | 2.7.7.14 | g.24411.CDS.411 | -